reductive TCA cycle II in an organism or community that the file does not name
Subsystem of CH (cumbof/muODE), a genome-scale metabolic model of an organism or community that the file does not name. It holds 16 reactions and 4 genes.

1. citrate hydroxymutase, EC 4.2.1.3
   Citrate <-> Isocitrate  (cytosol)
   Genes: CP036523_1_1921

2. isocitrate hydro-lyase (cis-aconitate-forming), EC 4.2.1.3
   Isocitrate <-> H2O + cis-Aconitate  (cytosol)
   Genes: CP036523_1_1921

3. citrate hydro-lyase (cis-aconitate-forming), EC 4.2.1.3
   Citrate <-> H2O + cis-Aconitate  (cytosol)
   Genes: CP036523_1_1921

4. isocitrate hydro-lyase (cis-aconitate-forming), EC 4.2.1.3
   D-threo-Isocitric acid <-> H2O + cis-Aconitate  (cytosol)
   Genes: CP036523_1_1921

5. isocitrate hydro-lyase (cis-aconitate-forming), EC 4.2.1.3
   D-erythro-Isocitric acid <-> H2O + cis-Aconitate  (cytosol)
   Genes: CP036523_1_1921

6. pyruvate ferredoxin oxidoreductase, EC 1.2.7.1
   H+ + CO2 + Acetyl-CoA + 2 Reducedferredoxin <-> Pyruvate + CoA + 2 Oxidizedferredoxin  (cytosol)

7. rxn11735, EC 6.4.1.7
   ATP + H2CO3 + 2-Oxoglutarate -> Phosphate + H+ + ADP + Oxalosuccinate  (cytosol)
   Genes: CP036523_1_1090 or CP036523_1_92

8. citrate hydroxymutase, EC 4.2.1.3
   Citrate <-> D-threo-Isocitric acid  (cytosol)
   Genes: CP036523_1_1921

9. citrate hydroxymutase, EC 4.2.1.3
   Citrate <-> D-erythro-Isocitric acid  (cytosol)
   Genes: CP036523_1_1921

10. fumarate reductase, EC 1.3.5.1
   Fumarate + Menaquinol 8 -> Succinate + Menaquinone 8  (cytosol)
   Genes: CP036523_1_1683

11. fumarate reductase complex (i.e. FRD, involved in anaerobic respiration, repressed in aerobic respiration), EC 1.3.5.1
   Succinate + Ubiquinone-8 -> Fumarate + Ubiquinol-8  (cytosol)
   Genes: CP036523_1_1683

12. fumarate reductase, EC 1.3.5.1
   Fumarate + 2-Demethylmenaquinol 8 -> Succinate + 2-Demethylmenaquinone 8  (cytosol)
   Genes: CP036523_1_1683

13. Succinic dehydrogenase, EC 1.3.5.1
   Succinate + Ubiquinone-6 -> Fumarate + Ubiquinol-6  (cytosol)
   Genes: CP036523_1_1683

14. fumarate reductase, EC 1.3.5.1
   Fumarate + Menaquinol6 -> Succinate + Menaquinone6  (cytosol)
   Genes: CP036523_1_1683

15. succinate dehydrogenase (menaquinol 7:0 proton), EC 1.3.5.1
   Fumarate [cytosol] + mql7 [extracellular space] <-> Succinate [cytosol] + Menaquinone 7 [extracellular space]
   Genes: CP036523_1_1683

16. succinate dehydrogenase (methylmenaquinol 7: 0proton), EC 1.3.5.1
   Fumarate [cytosol] + methymenaquinol 7 [extracellular space] -> Succinate [cytosol] + methylmenaquinone 7 [extracellular space]
   Genes: CP036523_1_1683

Genes: CP036523_1_1921, CP036523_1_1683, CP036523_1_1090, CP036523_1_92